Tryptophan metabolism in Homo sapiens
Subsystem of ecModel_batch (SysBioChalmers/EnzymeConstrained_humanModels), a genome-scale metabolic model of Homo sapiens. It holds 15 reactions and 14 genes.

1. (No1) (HMR_3164No1)
   crotonyl-CoA [mitochondria] + H2O [mitochondria] + 4.9017e-08 prot_P30084 [extracellular] + 4.9017e-08 prot_P40939 [extracellular] + 4.9017e-08 prot_Q08426 [extracellular] -> (S)-3-hydroxybutyryl-CoA [mitochondria]
   Genes: HADHA and EHHADH and ECHS1

2. (No1) (HMR_3166No1)
   (S)-3-hydroxybutyryl-CoA [mitochondria] + NAD+ [mitochondria] + 1.5288e-07 prot_P40939 [extracellular] + 1.5288e-07 prot_Q16836 [extracellular] + 1.5288e-07 prot_Q99714 [extracellular] -> acetoacetyl-CoA [mitochondria] + H+ [mitochondria] + NADH [mitochondria]
   Genes: HSD17B10 and HADHA and HADH

3. (No1) (HMR_3885No1)
   acetoacetyl-CoA [mitochondria] + CoA [mitochondria] + 9.4162e-06 prot_P24752 [extracellular] -> 2 acetyl-CoA [mitochondria]
   Genes: ACAT1

4. (reversible) (No1) (HMR_3885_REVNo1)
   2 acetyl-CoA [mitochondria] + 3.0864e-07 prot_P24752 [extracellular] -> acetoacetyl-CoA [mitochondria] + CoA [mitochondria]
   Genes: ACAT1

5. (arm) (arm_HMR_8563)
   H2O + indole-3-acetaldehyde + NAD+ -> pmet_HMR_8563  (mitochondria)
   Genes: ALDH2 or ALDH1B1 or ALDH7A1

6. (No1) (HMR_8563No1)
   2.4582e-05 prot_P05091 [extracellular] + pmet_HMR_8563 [mitochondria] -> 2 H+ [mitochondria] + indoleacetate [mitochondria] + NADH [mitochondria]
   Genes: ALDH2

7. (No2) (HMR_8563No2)
   2.4582e-05 prot_P30837 [extracellular] + pmet_HMR_8563 [mitochondria] -> 2 H+ [mitochondria] + indoleacetate [mitochondria] + NADH [mitochondria]
   Genes: ALDH1B1

8. (No3) (HMR_8563No3)
   2.4582e-05 prot_P49419 [extracellular] + pmet_HMR_8563 [mitochondria] -> 2 H+ [mitochondria] + indoleacetate [mitochondria] + NADH [mitochondria]
   Genes: ALDH7A1

9. (arm) (arm_HMR_8564)
   AKG + kynurenine -> pmet_HMR_8564  (cytosol)
   Genes: AADAT or KYAT3 or KYAT1

10. (No1) (HMR_8564No1)
   6.3131e-07 prot_Q8N5Z0 [extracellular] + pmet_HMR_8564 [cytosol] -> 4-(2-aminophenyl)-2,4-dioxobutanoate [cytosol] + glutamate [cytosol]
   Genes: AADAT

11. (No2) (HMR_8564No2)
   6.3131e-07 prot_Q6YP21 [extracellular] + pmet_HMR_8564 [cytosol] -> 4-(2-aminophenyl)-2,4-dioxobutanoate [cytosol] + glutamate [cytosol]
   Genes: KYAT3

12. (No3) (HMR_8564No3)
   6.3131e-07 prot_Q16773 [extracellular] + pmet_HMR_8564 [cytosol] -> 4-(2-aminophenyl)-2,4-dioxobutanoate [cytosol] + glutamate [cytosol]
   Genes: KYAT1

13. (arm) (arm_HMR_8566)
   H+ + melatonin + NADPH + O2 -> pmet_HMR_8566  (cytosol)
   Genes: CYP1B1 or CYP1A1

14. (No1) (HMR_8566No1)
   pmet_HMR_8566 [cytosol] + 2.1786e-05 prot_Q16678 [extracellular] -> 6-hydroxymelatonin [cytosol] + H2O [cytosol] + NADP+ [cytosol]
   Genes: CYP1B1

15. (No2) (HMR_8566No2)
   pmet_HMR_8566 [cytosol] + 2.1786e-05 prot_P04798 [extracellular] -> 6-hydroxymelatonin [cytosol] + H2O [cytosol] + NADP+ [cytosol]
   Genes: CYP1A1